. (ModelSEED/MicrobiomeNotebooks): Pyruvate metabolism
Organism: Clostridiales bacterium
8 reactions and 11 genes.
The model file names no subsystems; reactions are grouped by the subsystem or pathway that their identifiers have in BiGG, VMH, KEGG or MetaCyc, so a group may be only a fragment of its pathway.

reaction | equation | compartment | EC | gene rule | PMID
rxn00145_c0: (S)-Lactate:ferricytochrome-c 2-oxidoreductase | 2 Cytochrome c3+ + L-Lactate ⇌ Pyruvate + 2 H+ + 2 Cytochrome c2+ | cytosol | 1.1.2.3 | OLODHC_03515 | -
rxn00151_c0: ATP:pyruvate,phosphate phosphotransferase | ATP + Phosphate + Pyruvate → PPi + AMP + Phosphoenolpyruvate + 2 H+ | cytosol | 2.7.9.1 | OLODHC_05230 | -
rxn00251_c0: phosphate:oxaloacetate carboxy-lyase (adding phosphate;phosphoenolpyruvate-forming) | H2O + CO2 + Phosphoenolpyruvate → Phosphate + Oxaloacetate + H+ | cytosol | 4.1.1.31 | - | -
rxn00162_c0: oxaloacetate carboxy-lyase (pyruvate-forming) | Oxaloacetate + H+ → CO2 + Pyruvate | cytosol | 1.1.1.38, 1.1.1.40, 4.1.1.112 | OLODHC_10120 and OLODHC_10110 and OLODHC_10105 | -
rxn00157_c0: Acetyl-CoA:formate C-acetyltransferase | CoA + Pyruvate → Acetyl-CoA + Formate | cytosol | 2.3.1.54 | OLODHC_02810 or OLODHC_15260 or OLODHC_15265 | -
rxn00227_c0: Acetyl phosphate phosphohydrolase | H2O + Acetylphosphate → Phosphate + Acetate + H+ | cytosol | 3.6.1.7 | OLODHC_12165 | -
rxn00161_c0: (S)-Malate:NADP+ oxidoreductase(oxaloacetate-decarboxylating) | NADP + L-Malate → NADPH + CO2 + Pyruvate | cytosol | 1.1.1.40 | OLODHC_06350 | -
rxn01834_c0: (R)-S-Lactoylglutathione methylglyoxal-lyase (isomerizing) | (R)-S-Lactoylglutathione ⇌ GSH + 2-Oxopropanal | cytosol | 4.4.1.5 | OLODHC_08550 | -